One subsystem of AGORA2 Streptococcus agalactiae BSU96, a genome-scale metabolic model of Streptococcus agalactiae BSU96, version 2.01: 7 reactions and 1 gene.

- Fe2+ + Protoporphyrin -> 2 H+ + Protoheme in the cytosol. Ferrochelatase, Cytosol, no gene assigned.
- L-Glutamate 1-semialdehyde <-> 5-Amino-4-oxopentanoate in the cytosol. glutamate-1-semialdehyde aminotransferase (EC 5.4.3.8), no gene assigned.
- 2 5-Amino-4-oxopentanoate -> 2 H2O + H+ + Porphobilinogen in the cytosol. Porphobilinogen Synthase (EC 4.2.1.24), no gene assigned.
- H2O + 4 Porphobilinogen -> Hydroxymethylbilane + 4 Ammonium in the cytosol. Hydroxymethylbilane Synthase (EC 2.5.1.61, 4.3.1.8), no gene assigned.
- Hydroxymethylbilane -> H2O + Uroporphyrinogen III in the cytosol. Uroporphyrinogen-Iii Synthase (EC 4.2.1.75), no gene assigned.
- 4 H+ + Uroporphyrinogen III -> 4 CO2 + Coproporphyrinogen III in the cytosol. Uroporphyrinogen Decarboxylase (Uroporphyrinogen Iii) (EC 4.1.1.37), no gene assigned.
- Coproporphyrinogen III + 2 H+ + O2 -> 2 CO2 + 2 H2O + Protoporphyrinogen IX in the cytosol. Coproporphyrinogen Oxidase (O2 Required) (EC 1.3.3.3), encoded by SAG0105_RS111700.

Subsystem: Heme synthesis